# RNA polymerase - Bifidobacterium longum subsp. longum GT15
KEGG pathway blz03020
Organism: Bifidobacterium longum subsp. longum GT15 (Prokaryotes > Bacteria > Actinomycetota > Bifidobacterium)
Derived from the reference map by orthology, which does not show that the pathway is active here.
Only part of this genome's gene assignments is listed here.
Class: Genetic Information Processing > Transcription

Genes:
- BLGT_08845: DNA-directed RNA polymerase subunit alpha [K03040; EC 2.7.7.6]
- BLGT_02840: DNA-directed RNA polymerase subunit beta [K03043; EC 2.7.7.6]
- BLGT_02845: DNA-directed RNA polymerase subunit beta' [K03046; EC 2.7.7.6]
- BLGT_07875: DNA-directed RNA polymerase subunit omega [K03060; EC 2.7.7.6]
